A KEGG organism pathway
Organism: Selaginella moellendorffii (Eukaryotes > Plants > other Vascular plants > Ferns) (part 13 of 16)
Projected from a reference pathway through KEGG orthologs, so not all of it need apply to this organism.

Further reactions:
* Nicotinate D-ribonucleotide <=> Nicotinate. Nicotinate D-ribonucleotide + Diphosphate + ADP + Orthophosphate <=> Nicotinate + 5-Phospho-alpha-D-ribose 1-diphosphate + ATP + H2O + H+ (R01724, EC 6.3.4.21). Catalysed by nicotinate phosphoribosyltransferase: SELMODRAFT_150037, SELMODRAFT_166073, SELMODRAFT_267743, SELMODRAFT_269025.
* Nicotinate D-ribonucleotide <=> Deamino-NAD+. Deamino-NAD+ + H2O <=> AMP + Nicotinate D-ribonucleotide (R03004, EC 3.6.1.22, 3.6.1.9). Catalysed by ectonucleotide pyrophosphatase/phosphodiesterase family member 1/3: SELMODRAFT_99566; NAD+ diphosphatase: SELMODRAFT_54771, SELMODRAFT_54773.
* Nicotinate D-ribonucleotide <=> Nicotinate D-ribonucleoside. Nicotinate D-ribonucleotide + H2O <=> Nicotinate D-ribonucleoside + Orthophosphate (R03346, EC 3.1.3.5, 3.1.3.-). Catalysed by 5'/3'-nucleotidase: SELMODRAFT_14959, SELMODRAFT_441080; IMP and pyridine-specific 5'-nucleotidase: SELMODRAFT_103387, SELMODRAFT_413967, SELMODRAFT_415743, SELMODRAFT_99737.
* Nicotinate D-ribonucleoside <=> Nicotinate. Nicotinate D-ribonucleoside + H2O <=> Nicotinate + D-Ribose (R10046, EC 3.2.2.3). Catalysed by uridine nucleosidase: SELMODRAFT_101709, SELMODRAFT_180819, SELMODRAFT_80581, SELMODRAFT_97048.
* NAD+ <=> NADP+. ATP + NAD+ <=> ADP + NADP+ (R00104, EC 2.7.1.23). Catalysed by NAD+ kinase: SELMODRAFT_101714, SELMODRAFT_107884, SELMODRAFT_419186, SELMODRAFT_50862, SELMODRAFT_50863, SELMODRAFT_5352, SELMODRAFT_76799, SELMODRAFT_80525, SELMODRAFT_83370.
* NAD+ <=> Nicotinamide. NAD+ + Histone N6-acetyl-L-lysine + H2O <=> Nicotinamide + Histone-L-lysine + O-Acetyl-ADP-ribose + H+ (R10633, EC 2.3.1.286). Catalysed by NAD-dependent protein deacetylase/lipoamidase sirtuin 4: SELMODRAFT_108710, SELMODRAFT_411217; NAD-dependent protein deacetylase sirtuin 5: SELMODRAFT_120595, SELMODRAFT_3870; NAD-dependent protein deacetylase sirtuin 6: SELMODRAFT_268614.
* NAD+ <=> Nicotinamide. NAD+ + Protein N6-acetyl-L-lysine + H2O <=> Nicotinamide + Protein lysine + O-Acetyl-ADP-ribose + H+ (R10634, EC 2.3.1.286). Catalysed by NAD-dependent protein deacetylase/lipoamidase sirtuin 4: SELMODRAFT_108710, SELMODRAFT_411217; NAD-dependent protein deacetylase sirtuin 5: SELMODRAFT_120595, SELMODRAFT_3870; NAD-dependent protein deacetylase sirtuin 6: SELMODRAFT_268614.
* dGDP <=> dGTP. dGTP + Pyruvate <=> dGDP + Phosphoenolpyruvate (R01858, EC 2.7.1.40). Catalysed by pyruvate kinase: SELMODRAFT_112650, SELMODRAFT_116243, SELMODRAFT_134716, SELMODRAFT_139314, SELMODRAFT_140876, SELMODRAFT_167228, SELMODRAFT_171246, SELMODRAFT_180610, SELMODRAFT_181628, SELMODRAFT_231516, SELMODRAFT_234345, SELMODRAFT_234443, SELMODRAFT_404685, SELMODRAFT_428921.
* dGDP <=> dGMP. ATP + dGMP <=> ADP + dGDP (R02090, EC 2.7.4.8). Catalysed by guanylate kinase: SELMODRAFT_108087, SELMODRAFT_108564, SELMODRAFT_85628, SELMODRAFT_85954.
* dCDP <=> dCMP. ATP + dCMP <=> ADP + dCDP (R01665, EC 2.7.4.14). Catalysed by UMP-CMP kinase: SELMODRAFT_235054, SELMODRAFT_270489.
* dCDP <=> dCMP. dCDP + H2O <=> dCMP + Orthophosphate (R01667, EC 3.6.1.12). Catalysed by dCTP diphosphatase: SELMODRAFT_105525, SELMODRAFT_115605, SELMODRAFT_98770.
* Links Enzyme N6-(lipoyl)lysine + 4-Methyl-2-oxopentanoate and [Dihydrolipoyllysine-residue (2-methylpropanoyl)transferase] S-(3-methylbutanoyl)dihydrolipoyllysine. 4-Methyl-2-oxopentanoate + Enzyme N6-(lipoyl)lysine <=> [Dihydrolipoyllysine-residue (2-methylpropanoyl)transferase] S-(3-methylbutanoyl)dihydrolipoyllysine + CO2 (R01702, EC 1.2.4.4). Catalysed by 2-oxoisovalerate dehydrogenase E1 component subunit alpha: SELMODRAFT_150961, SELMODRAFT_169956; 2-oxoisovalerate dehydrogenase E1 component subunit beta: SELMODRAFT_100348, SELMODRAFT_118501.
* 5alpha-Campestan-3-one <=> Campest-4-en-3-one. Campest-4-en-3-one + NADPH + H+ <=> 5alpha-Campestan-3-one + NADP+ (R07429, EC 1.3.1.22). Catalysed by steroid 5-alpha-reductase: DET2B-2, DET2A-1, DET2A-2, DET2B-1.
* 6-Deoxoteasterone <=> 6-Deoxocathasterone. 6-Deoxocathasterone + Oxygen <=> 6-Deoxoteasterone + H2O (R07448, EC 1.14.-.-). Catalysed by 3-epi-6-deoxocathasterone 23-monooxygenase: ROT3B-1, CYP90E3, ROT3A-2.
* 1,4-beta-D-Mannan <=> D-Mannose. 1,4-beta-D-Mannan + (n-1) H2O <=> n D-Mannose (R01332, EC 3.2.1.78). Catalysed by mannan endo-1,4-beta-mannosidase: SELMODRAFT_101148, SELMODRAFT_101525, SELMODRAFT_129038, SELMODRAFT_232427, SELMODRAFT_234217, SELMODRAFT_234864, SELMODRAFT_234867, SELMODRAFT_403117.
* GDP-mannose <=> GDP-L-gulose (R07672, EC 5.1.3.18). Catalysed by GDP-D-mannose 3', 5'-epimerase: SELMODRAFT_110416, SELMODRAFT_128181, SELMODRAFT_157784, SELMODRAFT_178232, SELMODRAFT_272082, SELMODRAFT_406366, SELMODRAFT_76013, SELMODRAFT_76257, SELMODRAFT_79000, SELMODRAFT_83391.
* GDP-L-gulose <=> GDP-L-galactose (R07673, EC 5.1.3.-). Catalysed by GDP-D-mannose 3', 5'-epimerase: SELMODRAFT_110416, SELMODRAFT_128181, SELMODRAFT_157784, SELMODRAFT_178232, SELMODRAFT_272082, SELMODRAFT_406366, SELMODRAFT_76013, SELMODRAFT_76257, SELMODRAFT_79000, SELMODRAFT_83391.
* Ascorbate <=> Dehydroascorbate. Oxygen + 2 Ascorbate <=> 2 Dehydroascorbate + 2 H2O (R00068, EC 1.10.3.3). Catalysed by L-ascorbate oxidase: SELMODRAFT_104957, SELMODRAFT_123038.
* Ascorbate <=> Monodehydroascorbate. NAD+ + 2 Ascorbate <=> NADH + 2 Monodehydroascorbate + H+ (R00095, EC 1.6.5.4). Catalysed by monodehydroascorbate reductase (NADH): SELMODRAFT_100177, SELMODRAFT_131995, SELMODRAFT_145962, SELMODRAFT_170362, SELMODRAFT_272297, SELMODRAFT_440551.
* Ascorbate <=> Dehydroascorbate. Ascorbate + Hydrogen peroxide <=> Dehydroascorbate + 2 H2O (R00644, EC 1.11.1.11). Catalysed by L-ascorbate peroxidase: SELMODRAFT_108251, SELMODRAFT_119039, SELMODRAFT_131845, SELMODRAFT_139337, SELMODRAFT_144791, SELMODRAFT_156990, SELMODRAFT_157825, SELMODRAFT_169019, SELMODRAFT_270176, SELMODRAFT_271672, SELMODRAFT_74674, SELMODRAFT_85469, SELMODRAFT_92054, SELMODRAFT_94117.
* Ascorbate <=> Dehydroascorbate. Dehydroascorbate + 2 Glutathione <=> Glutathione disulfide + Ascorbate (R01108, EC 1.8.5.1). Catalysed by glutathione dehydrogenase/transferase: SELMODRAFT_139875, SELMODRAFT_159481, SELMODRAFT_168685, SELMODRAFT_233824, SELMODRAFT_271409, SELMODRAFT_422242.
* Ascorbate <=> Monodehydroascorbate. 2 Ascorbate + Hydrogen peroxide <=> 2 Monodehydroascorbate + 2 H2O (R09540, EC 1.11.1.11). Catalysed by L-ascorbate peroxidase: SELMODRAFT_108251, SELMODRAFT_119039, SELMODRAFT_131845, SELMODRAFT_139337, SELMODRAFT_144791, SELMODRAFT_156990, SELMODRAFT_157825, SELMODRAFT_169019, SELMODRAFT_270176, SELMODRAFT_271672, SELMODRAFT_74674, SELMODRAFT_85469, SELMODRAFT_92054, SELMODRAFT_94117.
* Formate <=> CO2. Formate + NAD+ <=> H+ + CO2 + NADH (R00519, EC 1.17.1.9). Catalysed by formate dehydrogenase: SELMODRAFT_181497, SELMODRAFT_440990.
* Oxalate <=> Oxalyl-CoA. ATP + Oxalate + CoA <=> AMP + Diphosphate + Oxalyl-CoA (R01558, EC 6.2.1.8). Catalysed by oxalate---CoA ligase: SELMODRAFT_170181, SELMODRAFT_272150.
* 4-Guanidinobutanamide <=> 4-Guanidinobutanoate. 4-Guanidinobutanamide + H2O <=> 4-Guanidinobutanoate + Ammonia (R03180, EC 3.5.1.4). Catalysed by amidase: SELMODRAFT_11948, SELMODRAFT_11951, SELMODRAFT_172412, SELMODRAFT_234630, SELMODRAFT_234908, SELMODRAFT_441847.
* Indole <=> L-Tryptophan. L-Serine + Indole <=> L-Tryptophan + H2O (R00674, EC 4.2.1.20). Catalysed by tryptophan synthase alpha chain: SELMODRAFT_119759, SELMODRAFT_156443, SELMODRAFT_270960, SELMODRAFT_97357; tryptophan synthase beta chain: SELMODRAFT_179455, SELMODRAFT_85784; tryptophan synthase beta chain: SELMODRAFT_101603, SELMODRAFT_80089.
* Pyridoxal phosphate <=> Pyridoxamine phosphate. Pyridoxamine phosphate + H2O + Oxygen <=> Pyridoxal phosphate + Ammonia + Hydrogen peroxide (R00277, EC 1.4.3.5). Catalysed by pyridoxamine 5'-phosphate oxidase: SELMODRAFT_227980, SELMODRAFT_270695.
* Pyridoxamine phosphate <=> Pyridoxamine. ATP + Pyridoxamine <=> ADP + Pyridoxamine phosphate (R02493, EC 2.7.1.35). Catalysed by pyridoxine kinase: SELMODRAFT_170710, SELMODRAFT_171617.
* Pyridoxamine phosphate <=> Pyridoxamine. Pyridoxamine + Orthophosphate <=> Pyridoxamine phosphate + H2O (R02494, EC 3.1.3.74). Catalysed by pyridoxal phosphate phosphatase PHOSPHO2: SELMODRAFT_105861, SELMODRAFT_113032.
* D-Gluconic acid <=> 6-Phospho-D-gluconate. ATP + D-Gluconic acid <=> ADP + 6-Phospho-D-gluconate (R01737, EC 2.7.1.12). Catalysed by gluconokinase: SELMODRAFT_151201, SELMODRAFT_229261.
* O-Phospho-L-serine <=> L-Cysteine. O-Phospho-L-serine + Hydrogen sulfide <=> L-Cysteine + Orthophosphate (R07274, EC 2.5.1.47). Catalysed by cysteine synthase: SELMODRAFT_112135, SELMODRAFT_132077, SELMODRAFT_155592, SELMODRAFT_167719, SELMODRAFT_186442, SELMODRAFT_232271, SELMODRAFT_233668, SELMODRAFT_234035, SELMODRAFT_234827, SELMODRAFT_90610.
* N-Formyl-4-amino-5-aminomethyl-2-methylpyrimidine <=> 4-Amino-5-aminomethyl-2-methylpyrimidine. N-Formyl-4-amino-5-aminomethyl-2-methylpyrimidine + H2O <=> 4-Amino-5-aminomethyl-2-methylpyrimidine + Formate (R11313, EC 3.5.1.-). Catalysed by formylaminopyrimidine deformylase / aminopyrimidine aminohydrolase: SELMODRAFT_444885, SELMODRAFT_92107.
* 4-Amino-5-aminomethyl-2-methylpyrimidine <=> 4-Amino-5-hydroxymethyl-2-methylpyrimidine. 4-Amino-5-aminomethyl-2-methylpyrimidine + H2O <=> 4-Amino-5-hydroxymethyl-2-methylpyrimidine + Ammonia (R09993, EC 3.5.99.-). Catalysed by formylaminopyrimidine deformylase / aminopyrimidine aminohydrolase: SELMODRAFT_444885, SELMODRAFT_92107; thiamine phosphate phosphatase / amino-HMP aminohydrolase: SELMODRAFT_177641, SELMODRAFT_185239, SELMODRAFT_442018, SELMODRAFT_443288.
* Androstenedione <=> 5alpha-Androstane-3,17-dione. 5alpha-Androstane-3,17-dione + NADP+ <=> Androstenedione + NADPH + H+ (R10242, EC 1.3.1.22). Catalysed by 3-oxo-5-alpha-steroid 4-dehydrogenase 3 / polyprenol reductase: SELMODRAFT_24565, SELMODRAFT_66322.
* Estrone <=> Estradiol-17beta. Estradiol-17beta + NAD+ <=> Estrone + NADH + H+ (R02352, EC 1.1.1.62). Catalysed by 17beta-estradiol 17-dehydrogenase / very-long-chain 3-oxoacyl-CoA reductase: SELMODRAFT_166350, SELMODRAFT_234639, SELMODRAFT_234921, SELMODRAFT_269375.
* Estriol <=> 16alpha-Hydroxyestrone. Estriol + NAD+ <=> 16alpha-Hydroxyestrone + NADH + H+ (R04681, EC 1.1.1.62). Catalysed by 17beta-estradiol 17-dehydrogenase / very-long-chain 3-oxoacyl-CoA reductase: SELMODRAFT_166350, SELMODRAFT_234639, SELMODRAFT_234921, SELMODRAFT_269375.
* Estriol <=> 16alpha-Hydroxyestrone. Estriol + NADP+ <=> 16alpha-Hydroxyestrone + NADPH + H+ (R04682, EC 1.1.1.62). Catalysed by 17beta-estradiol 17-dehydrogenase / very-long-chain 3-oxoacyl-CoA reductase: SELMODRAFT_166350, SELMODRAFT_234639, SELMODRAFT_234921, SELMODRAFT_269375.
* Estrone <=> Estradiol-17beta. Estradiol-17beta + NADP+ <=> Estrone + NADPH + H+ (R02353, EC 1.1.1.62). Catalysed by 17beta-estradiol 17-dehydrogenase / very-long-chain 3-oxoacyl-CoA reductase: SELMODRAFT_166350, SELMODRAFT_234639, SELMODRAFT_234921, SELMODRAFT_269375.
* Thymidine <=> dTMP. ATP + Thymidine <=> ADP + dTMP (R01567, EC 2.7.1.21). Catalysed by thymidine kinase: SELMODRAFT_403348, SELMODRAFT_412008.
* dTMP <=> dTDP. dTDP + H2O <=> dTMP + Orthophosphate (R02092, EC 3.6.1.5). Catalysed by apyrase: SELMODRAFT_63506, SELMODRAFT_94922; apyrase: APY-2, APY-1.
* dTDP <=> dTTP. dTTP + H2O <=> dTDP + Orthophosphate (R02095, EC 3.6.1.5). Catalysed by apyrase: SELMODRAFT_63506, SELMODRAFT_94922; apyrase: APY-2, APY-1.
* dTTP <=> dTMP. dTTP + H2O <=> dTMP + Diphosphate (R11323, EC 3.6.1.9). Catalysed by ectonucleotide pyrophosphatase/phosphodiesterase family member 1/3: SELMODRAFT_99566.
* Thymidine <=> dTMP. dTMP + H2O <=> Thymidine + Orthophosphate (R01569, EC 3.1.3.5, 3.1.3.89). Catalysed by 5'/3'-nucleotidase: SELMODRAFT_14959, SELMODRAFT_441080; 5'-deoxynucleotidase: SELMODRAFT_124866, SELMODRAFT_91657.
* 8-Amino-7-oxononanoate <=> 7,8-Diaminononanoate. Spermidine + 8-Amino-7-oxononanoate <=> N-(3-Aminopropyl)-4-aminobutanal + 7,8-Diaminononanoate (R13517, EC 2.6.1.127). Catalysed by bifunctional dethiobiotin synthetase / spermidine---8-amino-7-oxononanoate transaminase: SELMODRAFT_413615, SELMODRAFT_416628.
* 7,8-Diaminononanoate <=> 8-Amino-7-(carboxyamino)nonanoate. 7,8-Diaminononanoate + CO2 <=> 8-Amino-7-(carboxyamino)nonanoate (R12933, EC 6.3.3.3). Catalysed by bifunctional dethiobiotin synthetase / spermidine---8-amino-7-oxononanoate transaminase: SELMODRAFT_413615, SELMODRAFT_416628.
* Biotin <=> Biotinyl-5'-AMP. ATP + Biotin <=> Diphosphate + Biotinyl-5'-AMP (R01074, EC 6.3.4.10, 6.3.4.11, 6.3.4.15, 6.3.4.9). Catalysed by biotin---protein ligase: SELMODRAFT_80973, SELMODRAFT_88773.
* Biotinyl-5'-AMP <=> Holo-[carboxylase]. Biotinyl-5'-AMP + Apo-[carboxylase] <=> AMP + Holo-[carboxylase] (R05145, EC 6.3.4.10, 6.3.4.11, 6.3.4.15, 6.3.4.9). Catalysed by biotin---protein ligase: SELMODRAFT_80973, SELMODRAFT_88773.
* Allantoate <=> (S)-Ureidoglycine. Allantoate + H2O <=> (S)-Ureidoglycine + Ammonia + CO2 (R02423, EC 3.5.3.9). Catalysed by allantoate deiminase: SELMODRAFT_182622, SELMODRAFT_91525.
* (S)-Ureidoglycolate <=> Ammonia + Glyoxylate. (S)-Ureidoglycolate + H2O <=> Glyoxylate + 2 Ammonia + CO2 (R00469, EC 3.5.1.116). Catalysed by ureidoglycolate amidohydrolase: SELMODRAFT_114863, SELMODRAFT_80479.
* Urea <=> HCO3-. Urea + 2 H2O <=> HCO3- + 2 Ammonia (R13420, EC 3.5.1.5). Catalysed by urease: SELMODRAFT_231690, SELMODRAFT_91337.
* HCO3- <=> CO2. HCO3- + H+ <=> CO2 + H2O (R10092, EC 4.2.1.1). Catalysed by carbonic anhydrase: SELMODRAFT_102513, SELMODRAFT_106986, SELMODRAFT_136544, SELMODRAFT_25779, SELMODRAFT_80889, SELMODRAFT_81873, SELMODRAFT_86779, SELMODRAFT_88639, SELMODRAFT_95906; carbonic anhydrase: SELMODRAFT_105891, SELMODRAFT_106066, SELMODRAFT_108874, SELMODRAFT_113076, SELMODRAFT_132871, SELMODRAFT_133488, SELMODRAFT_147542, SELMODRAFT_159358, SELMODRAFT_411805, SELMODRAFT_416362, SELMODRAFT_420338, SELMODRAFT_420354, SELMODRAFT_426059, SELMODRAFT_429368, SELMODRAFT_430002, SELMODRAFT_77903, SELMODRAFT_84347, SELMODRAFT_93576.
* ADP-glucose <=> D-Glucose 1-phosphate. ADP-glucose + H2O <=> AMP + D-Glucose 1-phosphate (R00951, EC 3.6.1.21). Catalysed by ADP-sugar diphosphatase: SELMODRAFT_103175, SELMODRAFT_236667.
* Starch <=> Dextrin. Starch <=> Dextrin + Maltose (R02112, EC 3.2.1.1, 3.2.1.2). Catalysed by alpha-amylase: SELMODRAFT_119619, SELMODRAFT_127605, SELMODRAFT_129632, SELMODRAFT_133553, SELMODRAFT_33940, SELMODRAFT_404058, SELMODRAFT_79072, SELMODRAFT_97625; beta-amylase: SELMODRAFT_145994, SELMODRAFT_149606, SELMODRAFT_232533, SELMODRAFT_233213, SELMODRAFT_419538, SELMODRAFT_43201.
* Maltodextrin <=> Maltose. Maltodextrin + H2O <=> Maltose (R11262, EC 3.2.1.1, 3.2.1.2). Catalysed by alpha-amylase: SELMODRAFT_119619, SELMODRAFT_127605, SELMODRAFT_129632, SELMODRAFT_133553, SELMODRAFT_33940, SELMODRAFT_404058, SELMODRAFT_79072, SELMODRAFT_97625; beta-amylase: SELMODRAFT_145994, SELMODRAFT_149606, SELMODRAFT_232533, SELMODRAFT_233213, SELMODRAFT_419538, SELMODRAFT_43201.
* Maltose <=> D-Glucose. Amylose + n D-Glucose <=> n Maltose (R05196, EC 2.4.1.25). Catalysed by 4-alpha-glucanotransferase: SELMODRAFT_109836, SELMODRAFT_123852, SELMODRAFT_268243, SELMODRAFT_427302, SELMODRAFT_444105.
* 6-Pyruvoyltetrahydropterin <=> 6-Lactoyl-5,6,7,8-tetrahydropterin. 6-Lactoyl-5,6,7,8-tetrahydropterin + NADP+ <=> 6-Pyruvoyltetrahydropterin + NADPH + H+ (R04285, EC 1.1.1.184). Catalysed by carbonyl reductase 1: SELMODRAFT_107407, SELMODRAFT_110901, SELMODRAFT_111807, SELMODRAFT_112611, SELMODRAFT_112669, SELMODRAFT_117556, SELMODRAFT_126117, SELMODRAFT_138880, SELMODRAFT_143767, SELMODRAFT_173170, SELMODRAFT_270248, SELMODRAFT_271526, SELMODRAFT_271617, SELMODRAFT_404603, SELMODRAFT_419963, SELMODRAFT_443296, SELMODRAFT_78232, SELMODRAFT_78745, SELMODRAFT_83967.
* 7,8-Dihydrobiopterin <=> Sepiapterin. 7,8-Dihydrobiopterin + NADP+ <=> Sepiapterin + NADPH + H+ (R02975, EC 1.1.1.184). Catalysed by carbonyl reductase 1: SELMODRAFT_107407, SELMODRAFT_110901, SELMODRAFT_111807, SELMODRAFT_112611, SELMODRAFT_112669, SELMODRAFT_117556, SELMODRAFT_126117, SELMODRAFT_138880, SELMODRAFT_143767, SELMODRAFT_173170, SELMODRAFT_270248, SELMODRAFT_271526, SELMODRAFT_271617, SELMODRAFT_404603, SELMODRAFT_419963, SELMODRAFT_443296, SELMODRAFT_78232, SELMODRAFT_78745, SELMODRAFT_83967.
* 4a-Hydroxytetrahydrobiopterin <=> Dihydrobiopterin. 4a-Hydroxytetrahydrobiopterin <=> Dihydrobiopterin + H2O (R04734, EC 4.2.1.96). Catalysed by 4a-hydroxytetrahydrobiopterin dehydratase: SELMODRAFT_119608, SELMODRAFT_426299, SELMODRAFT_430975, SELMODRAFT_97725.
* Naringenin <=> Naringenin 7-O-beta-D-glucoside. Naringenin 7-O-beta-D-glucoside + H2O <=> Naringenin + beta-D-Glucose (R13081, EC 3.2.1.21). Catalysed by beta-glucosidase: SELMODRAFT_119324, SELMODRAFT_125622, SELMODRAFT_74114; beta-glucosidase: SELMODRAFT_149851, SELMODRAFT_185578.
* Tyramine <=> 4-Hydroxyphenylacetaldehyde. Tyramine + H2O + Oxygen <=> 4-Hydroxyphenylacetaldehyde + Ammonia + Hydrogen peroxide (R02382, EC 1.4.3.21). Catalysed by primary-amine oxidase: SELMODRAFT_121227, SELMODRAFT_123165, SELMODRAFT_153358, SELMODRAFT_443642.
* Very-long-chain acyl-CoA <=> Very-long-chain trans-2,3-dehydroacyl-CoA. Very-long-chain acyl-CoA + NADP+ <=> Very-long-chain trans-2,3-dehydroacyl-CoA + NADPH + H+ (R10828, EC 1.3.1.93). Catalysed by very-long-chain enoyl-CoA reductase: SELMODRAFT_186154, SELMODRAFT_270920.
* 1,3-Diaminopropane <=> 3-Aminopropanal. 1,3-Diaminopropane + Oxygen + H2O <=> 3-Aminopropanal + Ammonia + Hydrogen peroxide (R03139, EC 1.4.3.21). Catalysed by primary-amine oxidase: SELMODRAFT_121227, SELMODRAFT_123165, SELMODRAFT_153358, SELMODRAFT_443642.
* (S)-4-Hydroxymandelonitrile <=> Dhurrin. Dhurrin + H2O <=> (S)-4-Hydroxymandelonitrile + beta-D-Glucose (R10035, EC 3.2.1.21). Catalysed by beta-glucosidase: SELMODRAFT_127964, SELMODRAFT_135249, SELMODRAFT_135673, SELMODRAFT_138399, SELMODRAFT_153534, SELMODRAFT_157260, SELMODRAFT_163827, SELMODRAFT_169039, SELMODRAFT_183841, SELMODRAFT_235275, SELMODRAFT_267120, SELMODRAFT_268319, SELMODRAFT_271823, SELMODRAFT_75234, SELMODRAFT_88863, SELMODRAFT_98083; beta-glucosidase: SELMODRAFT_119324, SELMODRAFT_125622, SELMODRAFT_74114; beta-glucosidase: SELMODRAFT_149851, SELMODRAFT_185578.
* Sphinganine <=> Sphinganine 1-phosphate. ATP + Sphinganine <=> ADP + Sphinganine 1-phosphate (R02976, EC 2.7.1.91). Catalysed by sphingosine kinase: SELMODRAFT_153855, SELMODRAFT_79159.
* Sphinganine 1-phosphate <=> Ethanolamine phosphate. Sphinganine 1-phosphate <=> Ethanolamine phosphate + Hexadecanal (R02464, EC 4.1.2.27). Catalysed by sphinganine-1-phosphate aldolase: SELMODRAFT_410502, SELMODRAFT_411607.
* Sphinganine <=> Dihydroceramide. Dihydroceramide + H2O <=> Fatty acid + Sphinganine (R06518, EC 3.5.1.23). Catalysed by dihydroceramidase: SELMODRAFT_153928, SELMODRAFT_443337; neutral ceramidase: SELMODRAFT_130277, SELMODRAFT_167350, SELMODRAFT_236789, SELMODRAFT_269142.
* Dihydroceramide <=> Phytoceramide. Dihydroceramide + 2 Ferrocytochrome b5 + Oxygen + 2 H+ <=> Phytoceramide + 2 Ferricytochrome b5 + H2O (R06526, EC 1.14.18.5). Catalysed by sphinganine C4-monooxygenase: SELMODRAFT_74254, SELMODRAFT_87013.
* Sphinganine <=> Phytosphingosine. Sphinganine + 2 Ferrocytochrome b5 + Oxygen + 2 H+ <=> Phytosphingosine + 2 Ferricytochrome b5 + H2O (R06525, EC 1.14.18.5). Catalysed by sphinganine C4-monooxygenase: SELMODRAFT_74254, SELMODRAFT_87013.
* Phytosphingosine <=> Phytoceramide. Phytoceramide + H2O <=> Fatty acid + Phytosphingosine (R06528, EC 3.5.1.23). Catalysed by neutral ceramidase: SELMODRAFT_130277, SELMODRAFT_167350, SELMODRAFT_236789, SELMODRAFT_269142.
* N-Acylsphingosine <=> Ceramide 1-phosphate. ATP + N-Acylsphingosine <=> ADP + Ceramide 1-phosphate (R01495, EC 2.7.1.138). Catalysed by ceramide kinase: SELMODRAFT_443859, SELMODRAFT_93560.
* N-Acylsphingosine <=> Sphingosine. Acyl-CoA + Sphingosine <=> CoA + N-Acylsphingosine (R01496, EC 2.3.1.291, 2.3.1.297). Catalysed by very-long-chain ceramide synthase: SELMODRAFT_234046, SELMODRAFT_420762, SELMODRAFT_85016; ceramide synthase: SELMODRAFT_170071.
* N-Acylsphingosine <=> Glucosylceramide. Glucosylceramide + H2O <=> D-Glucose + N-Acylsphingosine (R01498, EC 3.2.1.45). Catalysed by non-lysosomal glucosylceramidase: SELMODRAFT_121820, SELMODRAFT_166634, SELMODRAFT_174907, SELMODRAFT_92385.
* S-(Hydroxymethyl)glutathione <=> S-Formylglutathione. S-(Hydroxymethyl)glutathione + NAD+ <=> S-Formylglutathione + NADH + H+ (R06983, EC 1.1.1.284). Catalysed by S-(hydroxymethyl)glutathione dehydrogenase / alcohol dehydrogenase: SELMODRAFT_109935, SELMODRAFT_118490, SELMODRAFT_149322, SELMODRAFT_164856, SELMODRAFT_171901, SELMODRAFT_236308.
* (GlcNAc)2 (Man)5 (Asn)1 <=> (GlcNAc)3 (Man)5 (Asn)1. UDP-N-acetyl-D-glucosamine + G00012 <=> UDP + G00013 (R05983, EC 2.4.1.101). Catalysed by alpha-1,3-mannosyl-glycoprotein beta-1,2-N-acetylglucosaminyltransferase: GntI (SELMODRAFT_268301).
* D-Galacturonate <=> 1-Phospho-alpha-D-galacturonate. ATP + D-Galacturonate <=> ADP + 1-Phospho-alpha-D-galacturonate (R01980, EC 2.7.1.44). Catalysed by galacturonokinase: SELMODRAFT_236677, SELMODRAFT_82393.
* Molybdoenzyme molybdenum cofactor <=> Thio-molybdenum cofactor. Molybdoenzyme molybdenum cofactor + L-Cysteine + Reduced acceptor + H+ <=> Thio-molybdenum cofactor + L-Alanine + H2O + Acceptor (R11583, EC 2.8.1.9). Catalysed by molybdenum cofactor sulfurtransferase: SELMODRAFT_173762, SELMODRAFT_180197, SELMODRAFT_446104.
* Dopamine <=> 3,4-Dihydroxyphenylacetaldehyde. Dopamine + H2O + Oxygen <=> 3,4-Dihydroxyphenylacetaldehyde + Ammonia + Hydrogen peroxide (R04300, EC 1.4.3.21). Catalysed by primary-amine oxidase: SELMODRAFT_121227, SELMODRAFT_123165, SELMODRAFT_153358, SELMODRAFT_443642.
* Dopamine <=> 3-Methoxytyramine. S-Adenosyl-L-methionine + Dopamine <=> S-Adenosyl-L-homocysteine + 3-Methoxytyramine (R04301, EC 2.1.1.6). Catalysed by catechol O-methyltransferase: SELMODRAFT_110441, SELMODRAFT_128236, SELMODRAFT_450883, SELMODRAFT_92673.
* Homovanillate <=> 3,4-Dihydroxyphenylacetate. S-Adenosyl-L-methionine + 3,4-Dihydroxyphenylacetate <=> S-Adenosyl-L-homocysteine + Homovanillate (R03304, EC 2.1.1.6). Catalysed by catechol O-methyltransferase: SELMODRAFT_110441, SELMODRAFT_128236, SELMODRAFT_450883, SELMODRAFT_92673.
* gamma-L-Glutamyl-L-cysteine <=> 5-Oxoproline + L-Cysteine (R02743, EC 4.3.2.9). Catalysed by gamma-glutamylcyclotransferase, plant: SELMODRAFT_48672, SELMODRAFT_58744, SELMODRAFT_58757, SELMODRAFT_85708.
* 5-Oxoproline <=> L-Glutamate. ATP + 5-Oxoproline + 2 H2O <=> ADP + Orthophosphate + L-Glutamate (R00251, EC 3.5.2.9). Catalysed by 5-oxoprolinase (ATP-hydrolysing): SELMODRAFT_136983, SELMODRAFT_98098.
* Propanoate <=> Propanoyl-CoA. ATP + Propanoate + CoA <=> AMP + Diphosphate + Propanoyl-CoA (R00925, EC 6.2.1.1). Catalysed by acetyl-CoA synthetase: SELMODRAFT_165668, SELMODRAFT_178197, SELMODRAFT_441669, SELMODRAFT_441876.
* D-Tagatose 6-phosphate <=> D-Tagatose 1,6-bisphosphate. D-Tagatose 6-phosphate + ATP <=> D-Tagatose 1,6-bisphosphate + ADP (R03236, EC 2.7.1.11). Catalysed by 6-phosphofructokinase 1: SELMODRAFT_100675, SELMODRAFT_138352, SELMODRAFT_146031, SELMODRAFT_150344, SELMODRAFT_176350, SELMODRAFT_178124, SELMODRAFT_187341, SELMODRAFT_438337.
* D-Tagatose 6-phosphate <=> D-Tagatose 1,6-bisphosphate. CTP + D-Tagatose 6-phosphate <=> CDP + D-Tagatose 1,6-bisphosphate (R03237, EC 2.7.1.11). Catalysed by 6-phosphofructokinase 1: SELMODRAFT_100675, SELMODRAFT_138352, SELMODRAFT_146031, SELMODRAFT_150344, SELMODRAFT_176350, SELMODRAFT_178124, SELMODRAFT_187341, SELMODRAFT_438337.
* D-Tagatose 6-phosphate <=> D-Tagatose 1,6-bisphosphate. UTP + D-Tagatose 6-phosphate <=> UDP + D-Tagatose 1,6-bisphosphate (R03238, EC 2.7.1.11). Catalysed by 6-phosphofructokinase 1: SELMODRAFT_100675, SELMODRAFT_138352, SELMODRAFT_146031, SELMODRAFT_150344, SELMODRAFT_176350, SELMODRAFT_178124, SELMODRAFT_187341, SELMODRAFT_438337.
* D-Tagatose 6-phosphate <=> D-Tagatose 1,6-bisphosphate. ITP + D-Tagatose 6-phosphate <=> IDP + D-Tagatose 1,6-bisphosphate (R03239, EC 2.7.1.11). Catalysed by 6-phosphofructokinase 1: SELMODRAFT_100675, SELMODRAFT_138352, SELMODRAFT_146031, SELMODRAFT_150344, SELMODRAFT_176350, SELMODRAFT_178124, SELMODRAFT_187341, SELMODRAFT_438337.
* 1D-myo-Inositol 1,4-bisphosphate <=> myo-Inositol 4-phosphate. 1D-myo-Inositol 1,4-bisphosphate + H2O <=> myo-Inositol 4-phosphate + Orthophosphate (R03393, EC 3.1.3.57). Catalysed by 3'(2'), 5'-bisphosphate nucleotidase / inositol polyphosphate 1-phosphatase: SELMODRAFT_234473, SELMODRAFT_97708.
* myo-Inositol 4-phosphate <=> myo-Inositol. myo-Inositol 4-phosphate + H2O <=> myo-Inositol + Orthophosphate (R01186, EC 3.1.3.25). Catalysed by myo-inositol-1(or 4)-monophosphatase: SELMODRAFT_104473, SELMODRAFT_167524; inositol-phosphate phosphatase / L-galactose 1-phosphate phosphatase: SELMODRAFT_232297, SELMODRAFT_234860; inositol-phosphate phosphatase / L-galactose 1-phosphate phosphatase / histidinol-phosphatase: SELMODRAFT_270021, SELMODRAFT_81253.
* D-myo-Inositol 1,4,5-trisphosphate <=> 1D-myo-Inositol 1,3,4,5-tetrakisphosphate. 1D-myo-Inositol 1,3,4,5-tetrakisphosphate + H2O <=> D-myo-Inositol 1,4,5-trisphosphate + Orthophosphate (R03434, EC 3.1.3.62). Catalysed by multiple inositol-polyphosphate phosphatase / 2,3-bisphosphoglycerate 3-phosphatase: SELMODRAFT_181288, SELMODRAFT_182070.
* 1D-myo-Inositol 1,3,4,5-tetrakisphosphate <=> 1D-myo-Inositol 1,3,4-trisphosphate. ATP + 1D-myo-Inositol 1,3,4-trisphosphate <=> ADP + 1D-myo-Inositol 1,3,4,5-tetrakisphosphate (R03428, EC 2.7.1.159). Catalysed by inositol-1,3,4-trisphosphate 5/6-kinase / inositol-tetrakisphosphate 1-kinase: SELMODRAFT_228325, SELMODRAFT_232261; inositol-1,3,4-trisphosphate 5/6-kinase: SELMODRAFT_131911, SELMODRAFT_422909.
* D-myo-Inositol 1,4,5-trisphosphate <=> 1D-myo-Inositol 1,4,5,6-tetrakisphosphate. ATP + D-myo-Inositol 1,4,5-trisphosphate <=> ADP + 1D-myo-Inositol 1,4,5,6-tetrakisphosphate (R05800, EC 2.7.1.151). Catalysed by inositol-polyphosphate multikinase: SELMODRAFT_102174, SELMODRAFT_79570.
* 1D-myo-Inositol 1,4,5,6-tetrakisphosphate <=> 1D-myo-Inositol 1,3,4,5,6-pentakisphosphate. ATP + 1D-myo-Inositol 1,4,5,6-tetrakisphosphate <=> ADP + 1D-myo-Inositol 1,3,4,5,6-pentakisphosphate (R05801, EC 2.7.1.151). Catalysed by inositol-polyphosphate multikinase: SELMODRAFT_102174, SELMODRAFT_79570.
* 1D-myo-Inositol 3-phosphate <=> myo-Inositol. ATP + myo-Inositol <=> ADP + 1D-myo-Inositol 3-phosphate (R07279, EC 2.7.1.64). Catalysed by 1D-myo-inositol 3-kinase: SELMODRAFT_133377, SELMODRAFT_46326.
* Agmatine <=> N-Carbamoylputrescine. Agmatine + H2O <=> N-Carbamoylputrescine + Ammonia (R01416, EC 3.5.3.12). Catalysed by agmatine deiminase: SELMODRAFT_108641, SELMODRAFT_231554.
* N-Carbamoylputrescine <=> Putrescine. N-Carbamoylputrescine + H2O <=> Putrescine + CO2 + Ammonia (R01152, EC 3.5.1.53). Catalysed by N-carbamoylputrescine amidase: SELMODRAFT_185983, SELMODRAFT_269334.

The pathway described above: Metabolic pathways - Selaginella moellendorffii
KEGG pathway smo01100
